Cardiolipin Biosynthesis CL(18:0/20:1(11Z)/20:1(11Z)/20:1(11Z)) (SMP0099294, PW100317)

Organism: Drosophila melanogaster
Category: Metabolic

Description
Cardiolipin (CL) is an important component of the inner mitochondrial membrane where it constitutes about 20% of the total lipid composition. It is essential for the optimal function of numerous enzymes that are involved in mitochondrial energy metabolism (Wikipedia). Cardiolipin biosynthesis occurs mainly in the mitochondria, but there also exists an alternative synthesis route for CDP-diacylglycerol that takes place in the endoplasmic reticulum. This second route may supplement this pathway. All membrane-localized enzymes are coloured dark green in the image. First, dihydroxyacetone phosphate (or glycerone phosphate) from glycolysis is used by the cytosolic enzyme glycerol-3-phosphate dehydrogenase [NAD(+)] to synthesize sn-glycerol 3-phosphate. Second, the mitochondrial outer membrane enzyme glycerol-3-phosphate acyltransferase esterifies an acyl-group to the sn-1 position of sn-glycerol 3-phosphate to form 1-acyl-sn-glycerol 3-phosphate (lysophosphatidic acid or LPA). Third, the enzyme 1-acyl-sn-glycerol-3-phosphate acyltransferase converts LPA into phosphatidic acid (PA or 1,2-diacyl-sn-glycerol 3-phosphate) by esterifying an acyl-group to the sn-2 position of the glycerol backbone. PA is then transferred to the inner mitochondrial membrane to continue cardiolipin synthesis. Fourth, magnesium-dependent phosphatidate cytidylyltransferase catalyzes the conversion of PA into CDP-diacylglycerol. Fifth, CDP-diacylglycerol--glycerol-3-phosphate 3-phosphatidyltransferase synthesizes phosphatidylglycerophosphate (PGP). Sixth, phosphatidylglycerophosphatase and protein-tyrosine phosphatase dephosphorylates PGP to form phosphatidylglycerol (PG). Last, cardiolipin synthase catalyzes the synthesis of cardiolipin by transferring a phosphatidyl group from a second CDP-diacylglycerol to PG. It requires a divalent metal cation cofactor.

Reactions and transport
1. NADH + Dihydroxyacetone phosphate + Hydrogen Ion => NAD + Glycerol 3-phosphate; enzyme: Glycerol-3-phosphate dehydrogenase [NAD(+)], cytoplasmic (Gpdh)
2. Stearoyl-CoA + Glycerol 3-phosphate => Coenzyme A + LPA(18:0/0:0); enzyme: BcDNA.GH07066 (mino)
3. LPA(18:0/0:0) + Gondoyl-CoA => Coenzyme A + PA(18:0/20:1(11Z)); enzyme: 1-acyl-sn-glycerol-3-phosphate acyltransferase (Agpat1)
4. Transport: PA(18:0/20:1(11Z)) [Mitochondrial Outer Membrane] => PA(18:0/20:1(11Z)) [Mitochondrial Inner Membrane]
5. Cytidine triphosphate + PA(18:0/20:1(11Z)) => CDP-DG(18:0/20:1(11Z)) + Pyrophosphate; enzyme: Phosphatidate cytidylyltransferase (CdsA-RA); EC 2.7.7.41
6. CDP-DG(18:0/20:1(11Z)) + Glycerol 3-phosphate => Cytidine monophosphate + PGP(18:0/20:1(11Z)); enzyme: CDP-diacylglycerol--glycerol-3-phosphate 3-phosphatidyltransferase (PL D); EC 2.7.8.5
7. Water + PGP(18:0/20:1(11Z)) => PG(18:0/20:1(11Z)) + Phosphate; enzyme: Phosphatidylglycerophosphatase and protein-tyrosine phosphatase 1 (PTPMT1)
8. CDP-DG(20:1(11Z)/20:1(11Z)) + PG(18:0/20:1(11Z)) => Cytidine monophosphate + CL(18:0/20:1(11Z)/20:1(11Z)/20:1(11Z)); enzyme: Probable cardiolipin synthase (CMP-forming) (CLS)

Linked pathways
Glycolysis via Dihydroxyacetone phosphate

Proteins
Phosphatidate cytidylyltransferase (CdsA-RA, B6IDT4); BcDNA.GH07066 (mino, Q9Y137); 1-acyl-sn-glycerol-3-phosphate acyltransferase (Agpat1, Q9VYJ4); Glycerol-3-phosphate dehydrogenase [NAD(+)], cytoplasmic (Gpdh, Q9VML0); CDP-diacylglycerol--glycerol-3-phosphate 3-phosphatidyltransferase (PL D, Q9VE36); Phosphatidylglycerophosphatase and protein-tyrosine phosphatase 1 (PTPMT1, Q9VCI6); Probable cardiolipin synthase (CMP-forming) (CLS, Q9VBN4)

Metabolites
CDP-DG(18:0/20:1(11Z)); CDP-DG(20:1(11Z)/20:1(11Z)); CL(18:0/20:1(11Z)/20:1(11Z)/20:1(11Z)); Coenzyme A; Cytidine monophosphate; Cytidine triphosphate; Dihydroxyacetone phosphate; Glycerol 3-phosphate; Gondoyl-CoA; Hydrogen Ion; LPA(18:0/0:0); NAD; NADH; PA(18:0/20:1(11Z)); PG(18:0/20:1(11Z)); PGP(18:0/20:1(11Z)); Phosphate; Pyrophosphate; Stearoyl-CoA; Water